SRR9222053.asm1 (Gibbons-Lab/2021_microbiome_course_data): Alternate Carbon Metabolism
Organism: an organism or community that the file does not name
99 reactions and 67 genes.
The model file names no subsystems; reactions are grouped by the subsystem or pathway that their identifiers have in BiGG, VMH, KEGG or MetaCyc, so a group may be only a fragment of its pathway.

- (S)-Propane-1,2-diol [extracellular space] <=> (S)-Propane-1,2-diol [cytosol]. S-Propane-1,2-diol facilitated transport, encoded by k141_332_20. MetaNetX MNXR94684.
- H+ + L-Lactaldehyde + Nicotinamide adenine dinucleotide - reduced <=> (S)-Propane-1,2-diol + Nicotinamide adenine dinucleotide in the cytosol. Lacaldehyde reductase (S-propane-1,2-diol forming) (EC 1.1.1.77), encoded by k141_177_45 or k141_554_43 or k141_554_47. Rhea 15933, 15934; KEGG R02258; MetaNetX MNXR95714.
- 1,4-alpha-D-glucan => Maltohexaose in the cytosol. Alpha-amylase, encoded by k141_672_101. MetaNetX MNXR95153.
- Maltose + Maltohexaose => D-Glucose + Maltoheptaose in the cytosol. Amylomaltase (maltohexaose) (EC 2.4.1.25), encoded by k141_295_71. MetaNetX MNXR95803.
- H2O + Maltoheptaose => D-Glucose + Maltohexaose in the cytosol. Maltodextrin glucosidase (maltoheptaose) (EC 3.2.1.20), encoded by k141_177_35 or k141_362_49. MetaNetX MNXR101623.
- H2O + Maltohexaose => D-Glucose + Maltopentaose in the cytosol. Maltodextrin glucosidase (maltohexaose) (EC 3.2.1.20), encoded by k141_177_35 or k141_362_49. MetaNetX MNXR101622.
- Maltose + Maltopentaose => D-Glucose + Maltohexaose in the cytosol. Amylomaltase (maltopentaose) (EC 2.4.1.25), encoded by k141_295_71. MetaNetX MNXR95802.
- Maltohexaose + Phosphate <=> D-Glucose 1-phosphate + Maltopentaose in the cytosol. Maltodextrin phosphorylase (maltohexaose) (EC 2.4.1.1), encoded by k141_295_72. Rhea 29683, 29684; MetaNetX MNXR101633.
- Maltopentaose + Phosphate <=> D-Glucose 1-phosphate + Maltotetraose in the cytosol. Maltodextrin phosphorylase (maltopentaose) (EC 2.4.1.1), encoded by k141_295_72. Rhea 29647, 29648; MetaNetX MNXR101632.
- Maltoheptaose + Phosphate <=> D-Glucose 1-phosphate + Maltohexaose in the cytosol. Maltodextrin phosphorylase (maltoheptaose) (EC 2.4.1.1), encoded by k141_295_72. MetaNetX MNXR101634.
- D-Glucose 1-phosphate <=> D-Glucose 6-phosphate in the cytosol. Phosphoglucomutase (EC 5.4.2.2, 5.4.2.5, 5.4.2.8), encoded by k141_251_5 or k141_665_49 or k141_693_115. KEGG R08639; MetaNetX MNXR102548.
- Maltose + Maltotetraose => D-Glucose + Maltopentaose in the cytosol. Amylomaltase (maltotetraose) (EC 2.4.1.25), encoded by k141_295_71. MetaNetX MNXR95801.
- H2O + Maltopentaose => D-Glucose + Maltotetraose in the cytosol. Maltodextrin glucosidase (maltopentaose) (EC 3.2.1.20, 3.2.1.74), encoded by k141_177_35 or k141_362_49. MetaNetX MNXR101621.
- H2O + Maltotetraose => D-Glucose + Maltotriose in the cytosol. Maltodextrin glucosidase (maltotetraose), encoded by k141_177_35 or k141_362_49. MetaNetX MNXR101620.
- Maltose + Maltotriose => D-Glucose + Maltotetraose in the cytosol. Amylomaltase (maltotriose) (EC 2.4.1.25), encoded by k141_295_71. MetaNetX MNXR95800.
- H2O + Maltotriose => D-Glucose + Maltose in the cytosol. Maltodextrin glucosidase (maltotriose) (EC 3.2.1.20), encoded by k141_177_35 or k141_177_36 or k141_362_49. MetaNetX MNXR101619.
- Trehalose <=> Maltose in the cytosol. Maltose trehalose isomerase (EC 5.4.99.16), encoded by k141_177_35. Rhea 15145, 15146; KEGG R01557, R06218; MetaNetX MNXR101757.
- 1,4-alpha-D-glucan => Maltohexaose in the periplasm. Alpha-amylase (periplasm), encoded by k141_362_49. MetaNetX MNXR95153.
- Arbutin 6-phosphate + H2O => D-Glucose 6-phosphate + Hydroquinone in the cytosol. Arbutin 6-phosphate glucohydrolase (EC 3.2.1.86), encoded by k141_177_65. MetaNetX MNXR95165.
- N-Acetylneuraminate => N-Acetyl-D-mannosamine + Pyruvate in the cytosol. N-Acetylneuraminate lyase (EC 4.1.3.3), encoded by k141_554_56. Rhea 23296, 23297; KEGG R01811; MetaNetX MNXR95296.
- N-Acetyl-D-mannosamine + ATP => N-Acetyl-D-mannosamine 6-phosphate + ADP + H+ in the cytosol. N-acetyl-D-mannosamine kinase (EC 2.7.1.60), encoded by k141_554_14. Rhea 25253, 25254; KEGG R02705; MetaNetX MNXR95805.
- N-Acetyl-D-mannosamine 6-phosphate <=> N-Acetyl-D-glucosamine 6-phosphate in the cytosol. N-acetylmannosamine 6-phosphate epimerase (EC 5.1.3.9), encoded by k141_554_50. Rhea 25257, 25258; KEGG R02087; MetaNetX MNXR95804.
- N-Acetyl-D-glucosamine 6-phosphate + H2O => Acetate + D-Glucosamine 6-phosphate in the cytosol. N-acetylglucosamine-6-phosphate deacetylase (EC 3.5.1.25), encoded by k141_76_39. Rhea 22936, 22937; KEGG R02059; MetaNetX MNXR95528.
- D-Glucosamine 6-phosphate + H2O => D-Fructose 6-phosphate + Ammonium in the cytosol. Glucosamine-6-phosphate deaminase (EC 3.5.99.6), encoded by k141_693_72. KEGG R00765; MetaNetX MNXR99905.
- Allulose 6-phosphate <=> D-Fructose 6-phosphate in the cytosol. Allulose 6-phosphate epimerase (EC 5.1.3.-), encoded by k141_177_186. KEGG R09031; MetaNetX MNXR95774.
- D-Fructose 6-phosphate + H2O => D-Fructose + Phosphate in the cytosol. D-fructose 6-phosphate phosphatase, encoded by k141_177_72 or k141_251_5 or k141_332_16. MetaNetX MNXR99077.
- ATP + D-Fructose => ADP + D-Fructose 6-phosphate + H+ in the cytosol. Hexokinase (D-fructose:ATP) (EC 2.7.1.1, 2.7.1.4), encoded by k141_177_1 or k141_564_209. KEGG R00867; MetaNetX MNXR100614.
- D-Mannitol 1-phosphate + Nicotinamide adenine dinucleotide <=> D-Fructose 6-phosphate + H+ + Nicotinamide adenine dinucleotide - reduced in the cytosol. Mannitol-1-phosphate 5-dehydrogenase (EC 1.1.1.17), no gene assigned. Rhea 19661, 19662; KEGG R02703; MetaNetX MNXR101311.
- D-Mannose 6-phosphate <=> D-Fructose 6-phosphate in the cytosol. Mannose-6-phosphate isomerase (EC 5.3.1.8), encoded by k141_568_122. KEGG R01819; MetaNetX MNXR101382.
- Nicotinamide adenine dinucleotide + D-Sorbitol 6-phosphate <=> D-Fructose 6-phosphate + H+ + Nicotinamide adenine dinucleotide - reduced in the cytosol. Sorbitol-6-phosphate dehydrogenase (EC 1.1.1.140), encoded by k141_694_39. Rhea 19837, 19838; KEGG R05607; MetaNetX MNXR104285.
- Adenosine + H2O => Adenine + D-Ribose in the cytosol. Adenosine hydrolase (EC 3.2.2.1, 3.2.2.7, 3.2.2.8), encoded by k141_56_1. Rhea 18669, 18670; KEGG R01245; MetaNetX MNXR95459.
- ATP + D-Ribose => ADP + H+ + Alpha-D-Ribose 5-phosphate in the cytosol. Ribokinase (EC 2.7.1.15), encoded by k141_568_79. MetaNetX MNXR103431.
- Alpha-D-Ribose 1-phosphate <=> Alpha-D-Ribose 5-phosphate in the cytosol. Phosphopentomutase (EC 5.4.2.2, 5.4.2.7), encoded by k141_665_49 or k141_693_115 or k141_694_15. MetaNetX MNXR103115.
- H2O + Alpha-D-Ribose 5-phosphate => Phosphate + D-Ribose in the cytosol. Ribose 5-phosphate phosphatase, encoded by k141_177_72 or k141_251_5 or k141_332_16 or k141_672_153. MetaNetX MNXR103410.
- Methanol + Nicotinamide adenine dinucleotide <=> Formaldehyde + H+ + Nicotinamide adenine dinucleotide - reduced in the cytosol. Alcohol dehydrogenase (methanol) (EC 1.1.1.244), encoded by k141_177_45 or k141_554_47. Rhea 19401, 19402; KEGG R00605; MetaNetX MNXR95708.
- Butanol + Nicotinamide adenine dinucleotide <=> Butanal + H+ + Nicotinamide adenine dinucleotide - reduced in the cytosol. Alcohol dehydrogenase (butanol) (EC 1.1.1.-), encoded by k141_554_43. Rhea 33199, 33200; KEGG R03544; MetaNetX MNXR95728.
- Butanal + H2O + Nicotinamide adenine dinucleotide => Butyrate (n-C4:0) + 2 H+ + Nicotinamide adenine dinucleotide - reduced in the cytosol. Aldehyde dehydrogenase (butanal, NAD), no gene assigned. MetaNetX MNXR95755.
- H2O + Nicotinamide adenine dinucleotide phosphate + Propanal => 2 H+ + Nicotinamide adenine dinucleotide phosphate - reduced + Propionate (n-C3:0) in the cytosol. Aldehyde dehydrogenase (propanal, NADP), encoded by k141_76_20. MetaNetX MNXR95754.
- ADP + Propanoyl phosphate <=> ATP + Propionate (n-C3:0) in the cytosol. Propionate kinase (EC 2.7.2.15), encoded by k141_564_119. MetaNetX MNXR95897.
- D-Allose + ATP => ADP + D-Allose 6-phosphate + H+ in the cytosol. Allose kinase (EC 2.7.1.55), no gene assigned. KEGG R03576; MetaNetX MNXR95765.
- D-Allose 6-phosphate <=> Allulose 6-phosphate in the cytosol. Allose 6-phosphate isomerase (EC 5.3.1.6), encoded by k141_672_136. Rhea 28430, 28431; KEGG R09030; MetaNetX MNXR95766.
- L-Arabinose <=> L-Ribulose in the cytosol. L-arabinose isomerase (EC 5.3.1.4, 5.3.1.5), no gene assigned. MetaNetX MNXR95922.
- ATP + L-Ribulose => ADP + H+ + L-Ribulose 5-phosphate in the cytosol. L-ribulokinase (L-ribulose) (EC 2.7.1.16), no gene assigned. Rhea 22072, 22073; KEGG R02439; MetaNetX MNXR103433.
- L-Ribulose 5-phosphate <=> D-Xylulose 5-phosphate in the cytosol. L-ribulose-phosphate 4-epimerase (EC 5.1.3.4), encoded by k141_177_186. Rhea 22368, 22369; KEGG R05850; MetaNetX MNXR103434.
- L-Arginine + H2O => L-Citrulline + Ammonium in the cytosol. Arginine deiminase (EC 3.5.3.6), encoded by k141_693_65. Rhea 19597, 19598; KEGG R00552; MetaNetX MNXR95941.
- 6-Phospho-beta-D-glucosyl-(1,4)-D-glucose + H2O => D-Glucose 6-phosphate + D-Glucose in the cytosol. 6-phospho-beta-glucosidase, encoded by k141_177_65. MetaNetX MNXR96242.
- Cytidine + H2O => Cytosine + D-Ribose in the cytosol. Cytidine hydrolase (EC 3.2.2.3, 3.2.2.8), encoded by k141_56_1. Rhea 27958, 27959; KEGG R02137; MetaNetX MNXR97040.
- Diacetylchitobiose-6-phosphate + H2O => N-Acetyl-D-glucosamine 6-phosphate + N-Acetyl-D-glucosamine in the cytosol. Diacetylchitobiose-6-phosphate hydrolase, no gene assigned. MetaNetX MNXR96671.
- ATP + Deoxyribose => 2-Deoxy-D-ribose 5-phosphate + ADP + H+ in the cytosol. Deoxyribokinase (EC 2.7.1.15), no gene assigned. KEGG R02750; MetaNetX MNXR97781.
- 2-Deoxy-D-ribose 5-phosphate => Acetaldehyde + Glyceraldehyde 3-phosphate in the cytosol. Deoxyribose-phosphate aldolase (EC 4.1.2.4), encoded by k141_672_172. Rhea 12821, 12822; KEGG R01066; MetaNetX MNXR97787.
- Acetaldehyde + H2O + Nicotinamide adenine dinucleotide phosphate => Acetate + 2 H+ + Nicotinamide adenine dinucleotide phosphate - reduced in the cytosol. Aldehyde dehydrogenase (acetaldehyde, NADP) (EC 1.2.1.-, 1.2.1.4, 1.2.1.5), encoded by k141_76_20. Rhea 25298, 25299; KEGG R00711; MetaNetX MNXR95750.
- Glyceraldehyde 3-phosphate + H2O => D-Glyceraldehyde + Phosphate in the cytosol. Glyceraldehyde-3-phosphate phosphatase, encoded by k141_672_81.
- D-Glyceraldehyde + H+ + Nicotinamide adenine dinucleotide - reduced <=> Glycerol + Nicotinamide adenine dinucleotide in the cytosol. Alcohol dehydrogenase (glycerol) (EC 1.1.1.21, 1.1.1.72), encoded by k141_177_45 or k141_554_43 or k141_554_47 or k141_568_100 or k141_76_20. Rhea 30027, 30028; KEGG R01036; MetaNetX MNXR95709.
- Glycerol + Nicotinamide adenine dinucleotide => Dihydroxyacetone + H+ + Nicotinamide adenine dinucleotide - reduced in the cytosol. Glycerol dehydrogenase (EC 1.1.1.6), encoded by k141_564_61. Rhea 13769, 13770; KEGG R01034; MetaNetX MNXR100326.
- Dihydroxyacetone + Phosphoenolpyruvate => Dihydroxyacetone phosphate + Pyruvate in the cytosol. Dihydroxyacetone phosphotransferase (EC 2.7.1.121), encoded by k141_693_87 or (k141_693_86 and k141_693_87). Rhea 18381, 18382; KEGG R01012; MetaNetX MNXR97364.
- Dihydroxyacetone phosphate + H2O => Dihydroxyacetone + Phosphate in the cytosol. Alkaline phosphatase (EC 3.1.3.1, 3.1.3.2), encoded by k141_251_5. Rhea 51728, 51729; KEGG R01010; MetaNetX MNXR95764.
- Glycerol 3-phosphate + Nicotinamide adenine dinucleotide phosphate <=> Dihydroxyacetone phosphate + H+ + Nicotinamide adenine dinucleotide phosphate - reduced in the cytosol. Glycerol-3-phosphate dehydrogenase (NADP) (EC 1.1.1.94), encoded by k141_251_28. Rhea 11096, 11097; KEGG R00844; MetaNetX MNXR99877.
- D-Tagatose 1,6-biphosphate <=> Dihydroxyacetone phosphate + Glyceraldehyde 3-phosphate in the cytosol. Tagatose-bisphosphate aldolase (EC 4.1.2.40), encoded by k141_122_35 or k141_672_138. Rhea 22948, 22949; KEGG R01069; MetaNetX MNXR104798.
- ATP + Glycerol => ADP + Glycerol 3-phosphate + H+ in the cytosol. Glycerol kinase (EC 2.7.1.30), encoded by k141_694_40. Rhea 21644, 21645; KEGG R00847; MetaNetX MNXR100348.
- Glycerol 3-phosphate + H2O => Glycerol + Phosphate in the cytosol. Glycerol-3-phosphatase (EC 3.1.3.2, 3.1.3.21), encoded by k141_177_72 or k141_672_153. KEGG R00841; MetaNetX MNXR99894.
- 2-Deoxy-D-ribose 1-phosphate <=> 2-Deoxy-D-ribose 5-phosphate in the cytosol. Phosphopentomutase 2 (deoxyribose) (EC 5.4.2.7), encoded by k141_694_15. Rhea 25205, 25206; KEGG R02749; MetaNetX MNXR103116.
- D-Fructose 1-phosphate + H2O => D-Fructose + Phosphate in the cytosol. D-fructose 1-phosphate phosphatase, encoded by k141_177_72 or k141_251_5 or k141_332_16.
- H2O + Sucrose 6-phosphate => D-Fructose + D-Glucose 6-phosphate in the cytosol. Beta-fructofuranosidase (EC 3.2.1.26), encoded by k141_319_35. KEGG R03921; MetaNetX MNXR99590.
- ATP + D-Fructose 1-phosphate => ADP + D-Fructose 1,6-bisphosphate + H+ in the cytosol. Fructose-1-phosphate kinase (EC 2.7.1.56), encoded by k141_554_23 or k141_672_137. Rhea 14213, 14214; MetaNetX MNXR99652.
- H2O + Melibiose => D-Galactose + D-Glucose in the cytosol. A-galactosidase (melibiose) (EC 3.2.1.22), encoded by k141_362_49 or k141_672_74. MetaNetX MNXR138470.
- ATP + D-Galactose <=> ADP + Alpha-D-Galactose 1-phosphate + H+ in the cytosol. Galactokinase (EC 2.7.1.6), encoded by k141_177_107 or k141_672_80. Rhea 13553, 13554; KEGG R01092; MetaNetX MNXR99985.
- Galactitol 1-phosphate + Nicotinamide adenine dinucleotide <=> H+ + Nicotinamide adenine dinucleotide - reduced + D-Tagatose 6-phosphate in the cytosol. Galactitol-1-phosphate dehydrogenase (EC 1.1.1.251), encoded by k141_177_45 or k141_568_100 or k141_76_20. KEGG R05571; MetaNetX MNXR100275.
- ATP + D-Tagatose 6-phosphate => ADP + H+ + D-Tagatose 1,6-biphosphate in the cytosol. Phosphofructokinase (EC 2.7.1.11, 2.7.1.144, 2.7.1.56), encoded by k141_554_23 or k141_693_133. Rhea 12420, 12421; KEGG R03236; MetaNetX MNXR102509.
- Glycolate + Ubiquinone-8 => Glyoxylate + Ubiquinol-8 in the cytosol. Glycolate oxidase, no gene assigned. MetaNetX MNXR100339.
- 2-Demethylmenaquinone 8 + Glycolate => 2-Demethylmenaquinol 8 + Glyoxylate in the cytosol. Glycolate oxidase, no gene assigned. MetaNetX MNXR100341.
- (3S)-3-Hydroxyadipyl-CoA + Nicotinamide adenine dinucleotide <=> H+ + Nicotinamide adenine dinucleotide - reduced + 3-Oxoadipyl-CoA in the cytosol. 3-hydroxyadipyl-CoA dehydrogenase (NAD+) (EC 1.1.1.157, 1.1.1.35), no gene assigned. Rhea 34851, 34852; KEGG R06941; MetaNetX MNXR100555.
- Hydroxypyruvate <=> 2-Hydroxy-3-oxopropanoate in the cytosol. Hydroxypyruvate isomerase (EC 5.3.1.22), no gene assigned. Rhea 11952, 11953; KEGG R01394; MetaNetX MNXR100692.
- H+ + Hydroxypyruvate + Nicotinamide adenine dinucleotide - reduced => (R)-Glycerate + Nicotinamide adenine dinucleotide in the cytosol. Hydroxypyruvate reductase (NADH) (EC 1.1.1.26, 1.1.1.29, 1.1.1.81), encoded by k141_665_32. Rhea 17905, 17906; KEGG R01388; MetaNetX MNXR100325.
- H2O + Lactose => D-Galactose + D-Glucose in the cytosol. B-galactosidase (EC 3.2.1.108, 3.2.1.23), encoded by k141_414_10. Rhea 10076, 10077; KEGG R01100, R06114; MetaNetX MNXR101000.
- D-Malate + Nicotinamide adenine dinucleotide => CO2 + Nicotinamide adenine dinucleotide - reduced + Pyruvate in the cytosol. Malate decarboxylating oxidoreductase (decarboxylating) (EC 1.1.1.83), encoded by k141_665_13. Rhea 18365, 18366; KEGG R00215; MetaNetX MNXR101339.
- H2O + 2(alpha-D-Mannosyl-6-phosphate)-D-glycerate => (R)-Glycerate + D-Mannose 6-phosphate in the cytosol. 2-O-alpha-mannosyl-6-phosphate-D-glycerate hydrolase (EC 3.2.1.170), encoded by k141_564_210. KEGG R09645; MetaNetX MNXR101397.
- H2O + D-Mannose 6-phosphate => D-Mannose + Phosphate in the cytosol. Mannose 6-phosphate phosphatase, encoded by k141_177_72 or k141_332_16 or k141_672_81. Rhea 28554, 28555; MetaNetX MNXR101671.
- ATP + D-Mannose => ADP + H+ + D-Mannose 6-phosphate in the cytosol. Hexokinase (D-mannose:ATP) (EC 2.7.1.1, 2.7.1.7), encoded by k141_554_57 or k141_564_209. Rhea 11028, 11029; KEGG R01326; MetaNetX MNXR95795.
- D-Mannose 1-phosphate <=> D-Mannose 6-phosphate in the cytosol. Phosphomannomutase (EC 5.4.2.8), encoded by k141_665_49 or k141_693_115. Rhea 11140, 11141; KEGG R01818; MetaNetX MNXR101729.
- Flavin adenine dinucleotide oxidized + Isovaleryl-CoA <=> 3-Methylbut-2-enoyl-CoA + Flavin adenine dinucleotide reduced in the cytosol. 3-Methylbutanoyl-CoA:(acceptor) 2,3-oxidoreductase (EC 1.3.8.4, 1.3.8.7, 1.3.99.10), no gene assigned. Rhea 12276, 12277; KEGG R04095; MetaNetX MNXR95318.
- 2-Oxobutanoate + Coenzyme A => Formate + Propanoyl-CoA in the cytosol. 2-Oxobutanoate formate lyase (EC 2.3.1.54), encoded by k141_177_95 or k141_568_19 or (k141_177_95 and k141_568_19). Rhea 28054, 28055; KEGG R06987; MetaNetX MNXR102135.
- Phosphate + Propanoyl-CoA => Coenzyme A + Propanoyl phosphate in the cytosol. Phosphate acetyltransferase (EC 2.3.1.222, 2.3.1.8), encoded by k141_665_46. Rhea 28046, 28047; KEGG R00921; MetaNetX MNXR102416.
- H+ + D-Lactaldehyde + Nicotinamide adenine dinucleotide phosphate - reduced => (R)-Propane-1,2-diol + Nicotinamide adenine dinucleotide phosphate in the cytosol. Propane-1,2-diol:NADP+ 1-oxidoreductase (EC 1.1.1), encoded by k141_76_41. MetaNetX MNXR103108.
- H2O + Sucrose => D-Fructose + D-Glucose in the cytosol. Sucrose hydrolyzing enzyme (EC 2.4.1.10, 2.4.1.4, 2.4.1.9, 3.2.1.10, 3.2.1.20, 3.2.1.26, 3.2.1.48), encoded by k141_177_3 or k141_177_35 or k141_319_35. KEGG R00801, R06087; MetaNetX MNXR104638.
- ATP + D-Tagatose-1-phosphate => ADP + 3 H+ + D-Tagatose 1,6-biphosphate in the cytosol. D Tagatose 1 phosphate kinase, encoded by k141_554_23. MetaNetX MNXR104664.
- H2O + Alpha,alpha'-Trehalose 6-phosphate => D-Glucose 6-phosphate + D-Glucose in the cytosol. Trehalose-6-phosphate hydrolase (EC 3.2.1.122, 3.2.1.93), encoded by k141_177_35. Rhea 23008, 23009; KEGG R00837, R06113; MetaNetX MNXR104925.
- UDPglucose <=> UDPgalactose in the cytosol. UDPglucose 4-epimerase (EC 5.1.3.2), encoded by k141_672_50 or k141_672_83. Rhea 22168, 22169; KEGG R00291; MetaNetX MNXR143428.
- H2O + Uridine => D-Ribose + Uracil in the cytosol. Uridine hydrolase (EC 3.2.2.3), encoded by k141_56_1. Rhea 15577, 15578; KEGG R01080; MetaNetX MNXR105161.
- D-Xylose <=> D-Xylulose in the cytosol. Xylose isomerase (EC 5.3.1.5), no gene assigned. Rhea 22816, 22817; KEGG R01432; MetaNetX MNXR105253.
- 5-Dehydro-D-gluconate + H+ + Nicotinamide adenine dinucleotide phosphate - reduced => D-Gluconate + Nicotinamide adenine dinucleotide phosphate in the cytosol. 5-dehydro-D-gluconate reductase (EC 1.1.1.69), encoded by k141_251_10. Rhea 23936, 23937; KEGG R01740; MetaNetX MNXR95065.
- D-Gluconate + Nicotinamide adenine dinucleotide <=> 5-Dehydro-D-gluconate + H+ + Nicotinamide adenine dinucleotide - reduced in the cytosol. 5-keto-D-gluconate 5-reductase, no gene assigned.
- 5-Dehydro-D-gluconate + H+ + Nicotinamide adenine dinucleotide - reduced <=> L-Idonate + Nicotinamide adenine dinucleotide in the cytosol. L-idonate 5-dehydrogenase (EC 1.1.1.264, 1.1.1.366), encoded by k141_568_100. Rhea 21172, 21173; KEGG R05683; MetaNetX MNXR100801.
- 5-Dehydro-D-gluconate + H+ + Nicotinamide adenine dinucleotide phosphate - reduced => L-Idonate + Nicotinamide adenine dinucleotide phosphate in the cytosol. L-indonate 5-dehydrogenase (NADP) (EC 1.1.1.264), encoded by k141_568_100. Rhea 21176, 21177; KEGG R05684; MetaNetX MNXR100802.
- ATP + D-Gluconate => 6-Phospho-D-gluconate + ADP + H+ in the cytosol. Gluconokinase (EC 2.7.1.12), no gene assigned. Rhea 19433, 19434; KEGG R01737; MetaNetX MNXR100390.
- 6-Phospho-D-gluconate + H2O => D-Gluconate + Phosphate in the cytosol. Phosphogluconate phosphatase, encoded by k141_251_5 or k141_672_81.
- Gamma-glutamyl-gamma-butyraldehyde + H2O + Nicotinamide adenine dinucleotide phosphate <=> Gamma-glutamyl-gamma aminobutyric acid + 2 H+ + Nicotinamide adenine dinucleotide phosphate - reduced in the cytosol. Gamma-glutamyl-gamma aminobutyric acid dehydrogenase (EC 1.2.1.-), no gene assigned. Rhea 28410, 28411; KEGG R07418; MetaNetX MNXR100113.
- Gamma-glutamyl-gamma aminobutyric acid + H2O => 4-Aminobutanoate + L-Glutamate in the cytosol. Gamma-glutamyl-gamma-aminobutyric acid hydrolase (EC 3.5.1.94), encoded by k141_251_29 or k141_564_52. Rhea 19737, 19738; KEGG R07419; MetaNetX MNXR100114.
- ATP + L-Glutamate + Putrescine => ADP + Gamma-glutamyl-putrescine + H+ + Phosphate in the cytosol. Gamma glutamyl putrescine synthase (EC 6.3.1.11), encoded by k141_177_172. MetaNetX MNXR100132.
- Gamma-glutamyl-putrescine + H2O + O2 => Gamma-glutamyl-gamma-butyraldehyde + Hydrogen peroxide + Ammonium in the cytosol. Gamma glutamyl putrescine oxidase, no gene assigned. MetaNetX MNXR100131.

Genes: k141_332_20, k141_251_10, k141_672_101, k141_362_49, k141_177_65, k141_554_56, k141_56_1, k141_76_39, k141_177_45, k141_554_47, k141_554_43, k141_568_100, k141_76_20, k141_251_5, k141_672_136, k141_177_186, k141_295_71, k141_554_50, k141_554_14, k141_693_65, k141_693_87, k141_693_86, k141_672_172, k141_177_72, k141_332_16, k141_319_35, k141_554_23, k141_672_137, k141_251_28, k141_672_153, k141_693_72, k141_177_107, k141_672_80, k141_672_74, k141_672_81, k141_251_29, k141_564_52, k141_177_172, k141_564_61, k141_694_40, k141_554_57, k141_564_209, k141_177_1, k141_665_32, k141_414_10, k141_665_13, k141_568_122, k141_564_210, k141_177_35, k141_177_36, k141_295_72, k141_177_95, k141_568_19, k141_693_133, k141_665_49, k141_693_115, k141_564_119, k141_76_41, k141_694_15, k141_665_46, k141_568_79, k141_694_39, k141_177_3, k141_122_35, k141_672_138, k141_672_50, k141_672_83